One subsystem of AGORA 1.03 Clostridium butyricum DSM 10702, a genome-scale metabolic model of Clostridium butyricum DSM 10702: 201 reactions and 127 genes.

1. Demand for ATP, Cytosolic
   ATP + H2O => ADP + H+ + phosphate  (cytosol)

2. DNA replication
   => DNA replication  (cytosol)
   Genes: g.31994.CDS.3658 and g.31994.CDS.3683 and (g.31994.CDS.3970 or g.31994.CDS.1239 or g.31994.CDS.46) and unknown gene and (g.31994.CDS.1095 or g.31994.CDS.3900) and g.31994.CDS.1084 and (g.31994.CDS.4061 or g.31994.CDS.4034 or g.31994.CDS.4003 or g.31994.CDS.3339 or g.31994.CDS.1355) and g.31994.CDS.1399 and (g.31994.CDS.2847 or g.31994.CDS.3535 or g.31994.CDS.2114 or g.31994.CDS.3801 or g.31994.CDS.4074) and g.31994.CDS.1720 and unknown gene and g.31994.CDS.2436 and g.31994.CDS.1303 and g.31994.CDS.410 and g.31994.CDS.1760 and g.31994.CDS.3840 and g.31994.CDS.520 and g.31994.CDS.2507 and g.31994.CDS.3244 and g.31994.CDS.1537 and g.31994.CDS.3808 and g.31994.CDS.2614 and g.31994.CDS.51

3. Protein biosynthesis
   => Protein biosynthesis  (cytosol)
   Genes: g.31994.CDS.3740 and g.31994.CDS.412 and g.31994.CDS.234 and g.31994.CDS.79 and g.31994.CDS.597 and g.31994.CDS.3906 and g.31994.CDS.2437 and g.31994.CDS.223 and g.31994.CDS.767 and g.31994.CDS.448 and g.31994.CDS.2155 and g.31994.CDS.3786 and (g.31994.CDS.3252 or g.31994.CDS.2737) and g.31994.CDS.3839 and g.31994.CDS.2038 and g.31994.CDS.297 and g.31994.CDS.2441 and g.31994.CDS.389 and g.31994.CDS.1935 and g.31994.CDS.1321 and g.31994.CDS.1186 and g.31994.CDS.107 and g.31994.CDS.2931 and (g.31994.CDS.2196 or g.31994.CDS.2062) and (g.31994.CDS.1182 or g.31994.CDS.3068) and unknown gene and g.31994.CDS.472 and g.31994.CDS.1294 and (g.31994.CDS.3756 or g.31994.CDS.2727) and g.31994.CDS.316 and g.31994.CDS.643 and g.31994.CDS.3000 and g.31994.CDS.749 and g.31994.CDS.2121 and g.31994.CDS.1841 and g.31994.CDS.2871 and g.31994.CDS.2493 and g.31994.CDS.1387 and g.31994.CDS.221 and g.31994.CDS.186 and g.31994.CDS.799 and g.31994.CDS.2553 and unknown gene and g.31994.CDS.3661 and g.31994.CDS.460 and g.31994.CDS.328 and g.31994.CDS.3230 and g.31994.CDS.2673 and g.31994.CDS.3600 and g.31994.CDS.189 and g.31994.CDS.910 and g.31994.CDS.196 and (g.31994.CDS.2391 or g.31994.CDS.2791) and g.31994.CDS.363 and (g.31994.CDS.3923 or g.31994.CDS.2222) and g.31994.CDS.1849 and g.31994.CDS.1641 and g.31994.CDS.2304 and (g.31994.CDS.2974 or g.31994.CDS.2246) and g.31994.CDS.2534 and g.31994.CDS.998 and g.31994.CDS.1545 and g.31994.CDS.739 and g.31994.CDS.957 and g.31994.CDS.1597 and unknown gene and (g.31994.CDS.49 or g.31994.CDS.3959) and g.31994.CDS.3175 and g.31994.CDS.2236 and g.31994.CDS.1150 and g.31994.CDS.971 and g.31994.CDS.1350 and g.31994.CDS.243 and g.31994.CDS.2932 and g.31994.CDS.1560 and g.31994.CDS.178 and g.31994.CDS.872

4. RNA transcription
   => RNA transcription  (cytosol)
   Genes: (g.31994.CDS.3844 or g.31994.CDS.231) and (g.31994.CDS.1124 or g.31994.CDS.833) and g.31994.CDS.3429 and unknown gene and g.31994.CDS.188 and unknown gene and g.31994.CDS.2585 and g.31994.CDS.1906 and g.31994.CDS.2104 and g.31994.CDS.1035 and g.31994.CDS.2955 and g.31994.CDS.250 and g.31994.CDS.1250

Boundary reactions, cytosol, leaves the system: 2-(Hydroxymethyl)phenol; 2-Oxobutanoate; 4-Hydroxy-benzyl alcohol; 5-deoxyribose; 5-Methylthio-D-ribose; glycolaldehyde; Hydroquinone; Biotin; cardiolipin (tetratetradecanoyl, n-C14:0); cardiolipin (tetrahexadecanoyl, n-C16:0); cardiolipin (tetraoctadecanoyl, n-C18:0); cardiolipin (12-methyl-tetradecanoyl, anteiso-C15); cardiolipin (14-methyl-hexadecanoyl, anteiso-C17); cardiolipin (13-methyl-tetradecanoyl, iso-C15); cardiolipin (14-methyl-pentadecanoyl, iso-C16); cardiolipin (15-methyl-hexadecanoyl, iso-C17); 5-Deoxyadenosine; teichuronic acid (GlcA + GalNac, 45 repeating unit).

Boundary reactions, cytosol, both ways: 4,5-dihydroxy-2,3-pentanedione; Produced biomass; Peptidoglycan polymer (n-1 subunits).

Boundary reactions, extracellular space, both ways: 1,2-Diacyl-sn-glycerol (dioctadecanoyl, n-C18:0); Propane-1,3-diol; 1,5-Diaminopentane; meso-2,6-Diaminoheptanedioate; 2-Oxobutanoate; L-cysteate(1-); Tyr-194 of apo-glycogenin protein (primer for glycogen synthesis); acetate; acetaldehyde; N-acetyl-D-glucosamine; Adenine; Adenosine; Adenosylcobalamin; D-alanine; L-alanine; L-alanyl-L-aspartate; L-alanyl-L-glutamine; L-alanyl-L-glutamate; L-alanylglycine; L-alanyl-L-histidine; L-alanyl-L-leucine; L-alanyl-L-threonine; Allantoin; L-arabinose; Arbutin; L-argininium(1+); L-asparagine; L-aspartate(1-); Biotin; butyrate; butanesulfonate; calcium(2+); Cob(I)alamin; Cob(II)alamin; Cadmium; cellobiose; L-cysteinylglycine; Chloride; carbon dioxide; Co2+; chromate; cytosine; Cu2+; L-cysteine; Cytidine; 2-deoxyadenosine; Deoxycytidine; laurate; Dextrin; Deoxyguanosine; Deoxyinosine; 2-deoxy-D-ribose; Deoxyuridine; ethanesulfonate; ethanol; Fe2+; Fe3+; Ferrichrome; Folate; Formate; D-Fructose; L-Fucose 1-phosphate; D-Glucose 6-phosphate; D-Galactose; galactitol; D-Galacturonate; D-Glucosamine; glycolaldehyde; D-glucose; L-glutamine; L-glutamate(1-); Glycine; Glycyl-L-asparagine; Glycyl-L-aspartate; glycine betaine; Glycerol; Glycerol 3-phosphate; Gly-Cys; Glycyl-L-glutamine; Glycyl-L-glutamate; glycogen, structure 2 (glycogenin-1,6-{7[1,4-Glc], 4[1,4-Glc]}); glycogen, structure 4 (glycogenin-1,6-{2[1,4-Glc], [1,4-Glc]}); glycogen, structure 5 (glycogenin-2[1,4-Glc]); Glycylleucine; Glycyl-L-methionine; Glycylphenylalanine; Glycylproline; Glycyl-L-tyrosine; Guanine; proton; Hydrogen; Water; Hydrogen sulfide; Hexadecanoate (n-C16:0); hexanesulfonate; Hg2+; L-histidine; Hypoxanthine; L-isoleucine; Inosine; Isethionic acid; potassium; Kestose (2 fru, 1 glc inulin-type fructo-oligosaccharide); Kestopentaose (4 fru, 1 glc inulin-type fructo-oligosaccharide); Kestotetraose (3 fru, 1 glc inulin-type fructo-oligosaccharide); (R)-lactate; (S)-lactate; Lactose; L-leucine; L-lysinium(1+); Maltose; Maltohexaose; maltotriose; D-Mannose; D-Mannose 6-phosphate; mannotriose (beta-1,4); Melibiose; methanol; D-Methionine; L-methionine; L-methionyl-L-alanine; L-methionine-R-sulfoxide; L-Methionine Sulfoxide; magnesium; Mn2+; D-Mannitol; Molybdate; 3-(n-Morpholino)Propanesulfonic Acid; Menaquinone 8; methanesulfonate; Nitrogen; Sodium; Nicotinate; Ammonium; Nitrite; Nitrate; O2; octadecanoate (n-C18:0); Lead; pectins; L-phenylalanine; hydrogenphosphate; Diphosphate; L-proline; Putrescine; Raffinose; D-ribose; Riboflavin; Salicin; D-glucitol.

Boundary reactions, extracellular space, both ways: L-serine; Siroheme; sulfate; Spermidine; starch, structure 1 (1,6-{7[1,4-Glc], 4[1,4-Glc]}); starch, structure 2 (1,6-{2[1,4-Glc], [1,4-Glc]}); Stachyose; Succinate; Sucrose; sulfoacetate; Taurine; Thiamin; L-threonine; Thymidine; Trehalose; L-tryptophan; thiosulfate(2-); tetradecanoate (n-C14:0); L-tyrosine; uracil; Urea; Uridine; L-valine; Xanthine; aldehydo-D-xylose; Zinc.

Subsystem: Exchange/demand reaction